Transport [ce, erm] in Saccharomyces cerevisiae S288C
Subsystem of The Consensus Genome-Scale Metabolic Model of Yeast (hongzhonglu/digital_cell_course), a genome-scale metabolic model of Saccharomyces cerevisiae S288C. It holds 44 reactions.

1. 1-phosphatidyl-1D-myo-inositol (1-16:0, 2-16:1) transport, ER membrane-cell envelope (r_3869)
   1-phosphatidyl-1D-myo-inositol (1-16:0, 2-16:1) [endoplasmic reticulum membrane] ⇌ 1-phosphatidyl-1D-myo-inositol (1-16:0, 2-16:1) [cell envelope]

2. 1-phosphatidyl-1D-myo-inositol (1-16:1, 2-16:1) transport, ER membrane-cell envelope (r_3870)
   1-phosphatidyl-1D-myo-inositol (1-16:1, 2-16:1) [endoplasmic reticulum membrane] ⇌ 1-phosphatidyl-1D-myo-inositol (1-16:1, 2-16:1) [cell envelope]

3. 1-phosphatidyl-1D-myo-inositol (1-18:0, 2-16:1) transport, ER membrane-cell envelope (r_3871)
   1-phosphatidyl-1D-myo-inositol (1-18:0, 2-16:1) [endoplasmic reticulum membrane] ⇌ 1-phosphatidyl-1D-myo-inositol (1-18:0, 2-16:1) [cell envelope]

4. 1-phosphatidyl-1D-myo-inositol (1-18:1, 2-16:1) transport, ER membrane-cell envelope (r_3872)
   1-phosphatidyl-1D-myo-inositol (1-18:1, 2-16:1) [endoplasmic reticulum membrane] ⇌ 1-phosphatidyl-1D-myo-inositol (1-18:1, 2-16:1) [cell envelope]

5. 1-phosphatidyl-1D-myo-inositol (1-16:0, 2-18:1) transport, ER membrane-cell envelope (r_3873)
   1-phosphatidyl-1D-myo-inositol (1-16:0, 2-18:1) [endoplasmic reticulum membrane] ⇌ 1-phosphatidyl-1D-myo-inositol (1-16:0, 2-18:1) [cell envelope]

6. 1-phosphatidyl-1D-myo-inositol (1-16:1, 2-18:1) transport, ER membrane-cell envelope (r_3874)
   1-phosphatidyl-1D-myo-inositol (1-16:1, 2-18:1) [endoplasmic reticulum membrane] ⇌ 1-phosphatidyl-1D-myo-inositol (1-16:1, 2-18:1) [cell envelope]

7. 1-phosphatidyl-1D-myo-inositol (1-18:0, 2-18:1) transport, ER membrane-cell envelope (r_3875)
   1-phosphatidyl-1D-myo-inositol (1-18:0, 2-18:1) [endoplasmic reticulum membrane] ⇌ 1-phosphatidyl-1D-myo-inositol (1-18:0, 2-18:1) [cell envelope]

8. 1-phosphatidyl-1D-myo-inositol (1-18:1, 2-18:1) transport, ER membrane-cell envelope (r_3876)
   1-phosphatidyl-1D-myo-inositol (1-18:1, 2-18:1) [endoplasmic reticulum membrane] ⇌ 1-phosphatidyl-1D-myo-inositol (1-18:1, 2-18:1) [cell envelope]

9. phosphatidylcholine (1-16:0, 2-16:1) transport, ER membrane-cell envelope (r_3877)
   phosphatidylcholine (1-16:0, 2-16:1) [endoplasmic reticulum membrane] ⇌ phosphatidylcholine (1-16:0, 2-16:1) [cell envelope]

10. phosphatidylcholine (1-16:1, 2-16:1) transport, ER membrane-cell envelope (r_3878)
   phosphatidylcholine (1-16:1, 2-16:1) [endoplasmic reticulum membrane] ⇌ phosphatidylcholine (1-16:1, 2-16:1) [cell envelope]

11. phosphatidylcholine (1-18:0, 2-16:1) transport, ER membrane-cell envelope (r_3879)
   phosphatidylcholine (1-18:0, 2-16:1) [endoplasmic reticulum membrane] ⇌ phosphatidylcholine (1-18:0, 2-16:1) [cell envelope]

12. phosphatidylcholine (1-18:1, 2-16:1) transport, ER membrane-cell envelope (r_3880)
   phosphatidylcholine (1-18:1, 2-16:1) [endoplasmic reticulum membrane] ⇌ phosphatidylcholine (1-18:1, 2-16:1) [cell envelope]

13. phosphatidylcholine (1-16:0, 2-18:1) transport, ER membrane-cell envelope (r_3881)
   phosphatidylcholine (1-16:0, 2-18:1) [endoplasmic reticulum membrane] ⇌ phosphatidylcholine (1-16:0, 2-18:1) [cell envelope]

14. phosphatidylcholine (1-16:1, 2-18:1) transport, ER membrane-cell envelope (r_3882)
   phosphatidylcholine (1-16:1, 2-18:1) [endoplasmic reticulum membrane] ⇌ phosphatidylcholine (1-16:1, 2-18:1) [cell envelope]

15. phosphatidylcholine (1-18:0, 2-18:1) transport, ER membrane-cell envelope (r_3883)
   phosphatidylcholine (1-18:0, 2-18:1) [endoplasmic reticulum membrane] ⇌ phosphatidylcholine (1-18:0, 2-18:1) [cell envelope]

16. phosphatidylcholine (1-18:1, 2-18:1) transport, ER membrane-cell envelope (r_3884)
   phosphatidylcholine (1-18:1, 2-18:1) [endoplasmic reticulum membrane] ⇌ phosphatidylcholine (1-18:1, 2-18:1) [cell envelope]

17. lignoceric acid transport, cell envelope-ER membrane (r_3901)
   lignoceric acid [cell envelope] ⇌ lignoceric acid [endoplasmic reticulum membrane]
   MetaNetX MNXR128298

18. cerotic acid transport, cell envelope-ER membrane (r_3902)
   cerotic acid [cell envelope] ⇌ cerotic acid [endoplasmic reticulum membrane]
   MetaNetX MNXR136128

19. phosphatidate (1-16:0, 2-16:1) transport, cell envelope-ER membrane (r_3903)
   phosphatidate (1-16:0, 2-16:1) [cell envelope] ⇌ phosphatidate (1-16:0, 2-16:1) [endoplasmic reticulum membrane]

20. phosphatidate (1-16:1, 2-16:1) transport, cell envelope-ER membrane (r_3904)
   phosphatidate (1-16:1, 2-16:1) [cell envelope] ⇌ phosphatidate (1-16:1, 2-16:1) [endoplasmic reticulum membrane]

21. phosphatidate (1-18:0, 2-16:1) transport, cell envelope-ER membrane (r_3905)
   phosphatidate (1-18:0, 2-16:1) [cell envelope] ⇌ phosphatidate (1-18:0, 2-16:1) [endoplasmic reticulum membrane]

22. phosphatidate (1-18:1, 2-16:1) transport, cell envelope-ER membrane (r_3906)
   phosphatidate (1-18:1, 2-16:1) [cell envelope] ⇌ phosphatidate (1-18:1, 2-16:1) [endoplasmic reticulum membrane]

23. phosphatidate (1-16:0, 2-18:1) transport, cell envelope-ER membrane (r_3907)
   phosphatidate (1-16:0, 2-18:1) [cell envelope] ⇌ phosphatidate (1-16:0, 2-18:1) [endoplasmic reticulum membrane]

24. phosphatidate (1-16:1, 2-18:1) transport, cell envelope-ER membrane (r_3908)
   phosphatidate (1-16:1, 2-18:1) [cell envelope] ⇌ phosphatidate (1-16:1, 2-18:1) [endoplasmic reticulum membrane]

25. phosphatidate (1-18:0, 2-18:1) transport, cell envelope-ER membrane (r_3909)
   phosphatidate (1-18:0, 2-18:1) [cell envelope] ⇌ phosphatidate (1-18:0, 2-18:1) [endoplasmic reticulum membrane]

26. phosphatidate (1-18:1, 2-18:1) transport, cell envelope-ER membrane (r_3910)
   phosphatidate (1-18:1, 2-18:1) [cell envelope] ⇌ phosphatidate (1-18:1, 2-18:1) [endoplasmic reticulum membrane]

27. 1-phosphatidyl-1D-myo-inositol 4-phosphate (1-16:0, 2-16:1) transport, cell envelope-ER membrane (r_3911)
   1-phosphatidyl-1D-myo-inositol 4-phosphate (1-16:0, 2-16:1) [cell envelope] ⇌ 1-phosphatidyl-1D-myo-inositol 4-phosphate (1-16:0, 2-16:1) [endoplasmic reticulum membrane]

28. 1-phosphatidyl-1D-myo-inositol 4-phosphate (1-16:1, 2-16:1) transport, cell envelope-ER membrane (r_3912)
   1-phosphatidyl-1D-myo-inositol 4-phosphate (1-16:1, 2-16:1) [cell envelope] ⇌ 1-phosphatidyl-1D-myo-inositol 4-phosphate (1-16:1, 2-16:1) [endoplasmic reticulum membrane]

29. 1-phosphatidyl-1D-myo-inositol 4-phosphate (1-18:0, 2-16:1) transport, cell envelope-ER membrane (r_3913)
   1-phosphatidyl-1D-myo-inositol 4-phosphate (1-18:0, 2-16:1) [cell envelope] ⇌ 1-phosphatidyl-1D-myo-inositol 4-phosphate (1-18:0, 2-16:1) [endoplasmic reticulum membrane]

30. 1-phosphatidyl-1D-myo-inositol 4-phosphate (1-18:1, 2-16:1) transport, cell envelope-ER membrane (r_3914)
   1-phosphatidyl-1D-myo-inositol 4-phosphate (1-18:1, 2-16:1) [cell envelope] ⇌ 1-phosphatidyl-1D-myo-inositol 4-phosphate (1-18:1, 2-16:1) [endoplasmic reticulum membrane]

31. 1-phosphatidyl-1D-myo-inositol 4-phosphate (1-16:0, 2-18:1) transport, cell envelope-ER membrane (r_3915)
   1-phosphatidyl-1D-myo-inositol 4-phosphate (1-16:0, 2-18:1) [cell envelope] ⇌ 1-phosphatidyl-1D-myo-inositol 4-phosphate (1-16:0, 2-18:1) [endoplasmic reticulum membrane]

32. 1-phosphatidyl-1D-myo-inositol 4-phosphate (1-16:1, 2-18:1) transport, cell envelope-ER membrane (r_3916)
   1-phosphatidyl-1D-myo-inositol 4-phosphate (1-16:1, 2-18:1) [cell envelope] ⇌ 1-phosphatidyl-1D-myo-inositol 4-phosphate (1-16:1, 2-18:1) [endoplasmic reticulum membrane]

33. 1-phosphatidyl-1D-myo-inositol 4-phosphate (1-18:0, 2-18:1) transport, cell envelope-ER membrane (r_3917)
   1-phosphatidyl-1D-myo-inositol 4-phosphate (1-18:0, 2-18:1) [cell envelope] ⇌ 1-phosphatidyl-1D-myo-inositol 4-phosphate (1-18:0, 2-18:1) [endoplasmic reticulum membrane]

34. 1-phosphatidyl-1D-myo-inositol 4-phosphate (1-18:1, 2-18:1) transport, cell envelope-ER membrane (r_3918)
   1-phosphatidyl-1D-myo-inositol 4-phosphate (1-18:1, 2-18:1) [cell envelope] ⇌ 1-phosphatidyl-1D-myo-inositol 4-phosphate (1-18:1, 2-18:1) [endoplasmic reticulum membrane]

35. 1-phosphatidyl-1D-myo-inositol 4,5-bisphosphate (1-16:0, 2-16:1) transport, cell envelope-ER membrane (r_3919)
   1-phosphatidyl-1D-myo-inositol 4,5-bisphosphate (1-16:0, 2-16:1) [cell envelope] ⇌ 1-phosphatidyl-1D-myo-inositol 4,5-bisphosphate (1-16:0, 2-16:1) [endoplasmic reticulum membrane]

36. 1-phosphatidyl-1D-myo-inositol 4,5-bisphosphate (1-16:1, 2-16:1) transport, cell envelope-ER membrane (r_3920)
   1-phosphatidyl-1D-myo-inositol 4,5-bisphosphate (1-16:1, 2-16:1) [cell envelope] ⇌ 1-phosphatidyl-1D-myo-inositol 4,5-bisphosphate (1-16:1, 2-16:1) [endoplasmic reticulum membrane]

37. 1-phosphatidyl-1D-myo-inositol 4,5-bisphosphate (1-18:0, 2-16:1) transport, cell envelope-ER membrane (r_3921)
   1-phosphatidyl-1D-myo-inositol 4,5-bisphosphate (1-18:0, 2-16:1) [cell envelope] ⇌ 1-phosphatidyl-1D-myo-inositol 4,5-bisphosphate (1-18:0, 2-16:1) [endoplasmic reticulum membrane]

38. 1-phosphatidyl-1D-myo-inositol 4,5-bisphosphate (1-18:1, 2-16:1) transport, cell envelope-ER membrane (r_3922)
   1-phosphatidyl-1D-myo-inositol 4,5-bisphosphate (1-18:1, 2-16:1) [cell envelope] ⇌ 1-phosphatidyl-1D-myo-inositol 4,5-bisphosphate (1-18:1, 2-16:1) [endoplasmic reticulum membrane]

39. 1-phosphatidyl-1D-myo-inositol 4,5-bisphosphate (1-16:0, 2-18:1) transport, cell envelope-ER membrane (r_3923)
   1-phosphatidyl-1D-myo-inositol 4,5-bisphosphate (1-16:0, 2-18:1) [cell envelope] ⇌ 1-phosphatidyl-1D-myo-inositol 4,5-bisphosphate (1-16:0, 2-18:1) [endoplasmic reticulum membrane]

40. 1-phosphatidyl-1D-myo-inositol 4,5-bisphosphate (1-16:1, 2-18:1) transport, cell envelope-ER membrane (r_3924)
   1-phosphatidyl-1D-myo-inositol 4,5-bisphosphate (1-16:1, 2-18:1) [cell envelope] ⇌ 1-phosphatidyl-1D-myo-inositol 4,5-bisphosphate (1-16:1, 2-18:1) [endoplasmic reticulum membrane]

41. 1-phosphatidyl-1D-myo-inositol 4,5-bisphosphate (1-18:0, 2-18:1) transport, cell envelope-ER membrane (r_3925)
   1-phosphatidyl-1D-myo-inositol 4,5-bisphosphate (1-18:0, 2-18:1) [cell envelope] ⇌ 1-phosphatidyl-1D-myo-inositol 4,5-bisphosphate (1-18:0, 2-18:1) [endoplasmic reticulum membrane]

42. 1-phosphatidyl-1D-myo-inositol 4,5-bisphosphate (1-18:1, 2-18:1) transport, cell envelope-ER membrane (r_3926)
   1-phosphatidyl-1D-myo-inositol 4,5-bisphosphate (1-18:1, 2-18:1) [cell envelope] ⇌ 1-phosphatidyl-1D-myo-inositol 4,5-bisphosphate (1-18:1, 2-18:1) [endoplasmic reticulum membrane]

43. zymosteryl palmitoleate transport, ER membrane-cell envelope (r_3927)
   zymosteryl palmitoleate [endoplasmic reticulum membrane] ⇌ zymosteryl palmitoleate [cell envelope]

44. zymosteryl oleate transport, ER membrane-cell envelope (r_3928)
   zymosteryl oleate [endoplasmic reticulum membrane] ⇌ zymosteryl oleate [cell envelope]